One subsystem of filtered-Reactions.tbl (DriesClose/Validation-PaRMMoSaHN), a genome-scale metabolic model of an organism or community that the file does not name: 7 reactions and 3 genes.

1. L-Cysteine hydrogen-sulfide-lyase (deaminating; pyruvate-forming), EC 4.4.1.1, 4.2.1.15
   H2O + L-Cysteine → H+ + Pyruvate + NH3 + H2S  (cytosol)
   Genes: KDHFCO_00490 or KDHFCO_09215 or KDHFCO_11355
   KEGG R00782; MetaNetX MNXR96994

2. L-Cystine L-Cysteine-lyase (deaminating), EC 4.4.1.1, 4.2.1.15
   H2O + L-Cystine ⇌ Pyruvate + NH3 + Thiocysteine  (cytosol)
   Genes: KDHFCO_00490 or KDHFCO_09215 or KDHFCO_11355
   KEGG R02408; MetaNetX MNXR96943

3. Cystathionine L-homocysteine-lyase (deaminating), EC 4.4.1.13, 4.4.1.6, 4.4.1.8
   H2O + Cystathionine → Pyruvate + NH3 + Homocysteine  (cytosol)
   Genes: KDHFCO_00490 or KDHFCO_09215

4. Selenocystathionine L-homocysteine-lyase (deaminating), EC 4.4.1.13, 4.4.1.6, 4.4.1.8
   H2O + Selenocystathionine → Pyruvate + NH3 + Selenohomocysteine  (cytosol)
   Genes: KDHFCO_00490 or KDHFCO_09215
   KEGG R04941; MetaNetX MNXR104316

5. S-Alkyl-L-cysteine alkylthiol-lyase (deaminating), EC 4.4.1.13, 4.4.1.6, 4.4.1.8
   H2O + H+ + S-Alkyl-L-cysteine → Pyruvate + NH3 + Alkyl thiol  (cytosol)
   Genes: KDHFCO_00490 or KDHFCO_09215
   KEGG R02953; MetaNetX MNXR107849

6. RS-CH2-CH(NH3+)COO- thiol-lyase (deaminating), EC 4.4.1.13, 4.4.1.6, 4.4.1.8
   H2O + H+ + S-Aryl-L-cysteine → Pyruvate + NH3 + RSH  (cytosol)
   Genes: KDHFCO_00490 or KDHFCO_09215
   KEGG R03528; MetaNetX MNXR108231

7. L-cystathionine L-homocysteine-lyase (deaminating; pyruvate-forming), EC 4.4.1.13, 4.4.1.6, 4.4.1.8
   H2O + (2R)-2-azaniumyl-4-{[(2R)-2-azaniumyl-2-carboxylatoethyl]sulfanyl}butanoate → Pyruvate + NH3 + Homocysteine  (cytosol)
   Genes: KDHFCO_00490 or KDHFCO_09215

Genes: KDHFCO_00490, KDHFCO_09215, KDHFCO_11355

Subsystem: glucosinolate biosynthesis from trihomomethionine